One subsystem of AGORA2 Helicobacter pylori F30, a genome-scale metabolic model of Helicobacter pylori F30, version 2.01: 53 reactions and 30 genes.
Reactions are grouped by the subsystem they have in other AGORA2 strains.

reaction | equation | compartment | EC | gene rule | PMID
2,3-Cyclic UMP 3-nucleotidohydrolase | 2,3-cyclic UMP(1-) + H2O -> 3-UMP(2-) + H+ | cytoplasm | 3.1.4.16 | HPF30_RS06125 or WP_000737645.1 | -
2,3-Cyclic CMP 3-nucleotidohydrolase | 2,3-Cyclic CMP + H2O -> 3-cmp + H+ | cytoplasm | 3.1.4.16 | HPF30_RS06125 or WP_000737645.1 | -
2,3-Cyclic AMP 3-nucleotidohydrolase | 2,3-Cyclic AMP + H2O -> 3-AMP(2-) + H+ | cytoplasm | 3.1.4.16 | WP_000737645.1 or HPF30_RS06125 | -
2,3-Cyclic GMP 3-nucleotidohydrolase | 2,3-Cyclic GMP + H2O -> 3-GMP + H+ | cytoplasm | 3.1.4.16 | HPF30_RS06125 or WP_000737645.1 | -
Adenylate Kinase | AMP + ATP <-> 2 ADP | cytoplasm | 2.7.4.3 | 866345.4.746_17.peg | -
adenylate kinase (Inorganic triphosphate) | AMP + triphosphate(5-) <-> ADP + Diphosphate | cytoplasm | 2.7.4.3 | WP_000811210.1 or HPF30_RS03690 | -
Adentylate Kinase (GTP) | AMP + GTP <-> ADP + GDP | cytoplasm | 2.7.4.10, 2.7.4.4 | 866345.4.746_17.peg | -
Adenosine Kinase | Adenosine + ATP -> ADP + AMP + H+ | cytoplasm | 2.7.1.20, 2.7.1.74 | HPF30_RS02670 or WP_000243309.1 | -
3, 5-Bisphosphate Nucleotidase | H2O + adenosine 3,5-bismonophosphate(4-) -> AMP + phosphate | cytoplasm | 3.1.3.7, 3.1.3.97 | - | -
Cytidylate Kinase (CMP) | ATP + CMP <-> ADP + CDP | cytoplasm | 2.7.4.14, 2.7.4.25 | - | -
adenylate kinase (CTP) | AMP + CTP <-> ADP + CDP | cytoplasm | - | 866345.4.746_17.peg | -
Nucleoside-Diphosphate Kinase (ATP:CDP) | ATP + CDP <-> ADP + CTP | cytoplasm | 2.7.4.6 | HPF30_RS05685 or WP_000813733.1 | -
dCTP deaminase | CTP + H2O + H+ -> Ammonium + UTP | cytoplasm | 3.5.4.13 | HPF30_RS01635 or WP_000523113.1 | -
CTP Synthase (NH3) | ATP + Ammonium + UTP -> ADP + CTP + 2 H+ + phosphate | cytoplasm | 6.3.4.2 | HPF30_RS04930 | -
Nucleoside-Diphosphate Kinase (ATP:UDP) | ATP + UDP <-> ADP + UTP | cytoplasm | 2.7.4.6 | 866345.4.1152_16.peg | -
Uridine triphosphate:AMP phosphotransferase | AMP + UTP <-> ADP + UDP | cytoplasm | 2.7.4.10 | 866345.4.746_17.peg | -
Ribonucleoside-Diphosphate Reductase (CDP) | CDP + Reduced thioredoxin -> dCDP + H2O + Oxidized thioredoxin | cytoplasm | 1.17.4.1 | HPF30_RS01595 or HPF30_RS03410 | -
adenylate kinase (dCTP) | AMP + dCTP <-> ADP + dCDP | cytoplasm | - | 866345.4.746_17.peg | -
Nucleoside-Diphosphate Kinase (ATP:dCDP) | ATP + dCDP <-> ADP + dCTP | cytoplasm | 2.7.4.6 | HPF30_RS05685 or WP_000813733.1 | -
dCTP deaminase | dCTP + H2O + H+ -> dUTP + Ammonium | cytoplasm | 3.5.4.13 | HPF30_RS01635 or WP_000523113.1 | -
adenylate kinase (dUTP) | AMP + dUTP <-> ADP + dUDP | cytoplasm | - | 866345.4.746_17.peg | -
Nucleoside-Diphosphate Kinase (ATP:dUDP) | ATP + dUDP <-> ADP + dUTP | cytoplasm | 2.7.4.6 | HPF30_RS05685 or WP_000813733.1 | -
ATP:dUMP Phosphotransferase | ATP + dUMP <-> ADP + dUDP | cytoplasm | 3.2.1.18 | gmk or HPF30_RS05065 or WP_000289731.1 | -
Deoxyadenosine Deaminase | 2-deoxyadenosine + H2O + H+ -> Deoxyinosine + Ammonium | cytoplasm | 3.5.4.4 | WP_000088471.1 | -
Deoxyguanylate Kinase (dGMP:ATP) | ATP + dGMP <-> ADP + dGDP | cytoplasm | 2.7.4.12, 2.7.4.13, 2.7.4.8 | gmk or HPF30_RS05065 or gmk or HPF30_RS05065 | -
adenylate kinase (dGTP) | AMP + dGTP <-> ADP + dGDP | cytoplasm | - | 866345.4.746_17.peg | -
Nucleoside-Diphosphate Kinase (ATP:dGDP) | ATP + dGDP <-> ADP + dGTP | cytoplasm | 2.7.4.6 | HPF30_RS05685 or WP_000813733.1 | -
Deoxyuridine Phosphorylase | Deoxyuridine + phosphate <-> 2-Deoxy-D-ribose 1-phosphate + uracil | cytoplasm | 2.4.2.1, 2.4.2.2, 2.4.2.3, 2.4.2.4 | HPF30_RS01145 or WP_000922947.1 or WP_000725401.1 or WP_000187753.1 | -
Nucleoside-Diphosphate Kinase (ATP:GDP) | ATP + GDP <-> ADP + GTP | cytoplasm | 2.7.4.6 | HPF30_RS05685 or WP_000813733.1 | -
Nucleoside-Diphosphate Kinase (ATP:DIDP) | ATP + dIDP <-> ADP + dITP(4-) | cytoplasm | 2.7.4.6 | WP_000813733.1 | -
Nucleoside-Diphosphate Kinase (ATP:IDP) | ATP + IDP(3-) <-> ADP + ITP(3-) | cytoplasm | 2.7.4.6 | HPF30_RS05685 or WP_000813733.1 | -
ATP:nucleoside-phosphate phosphotransferase | ATP + Nucleoside phosphate <-> ADP + Nucleoside diphosphate | cytoplasm | - | HPF30_RS05065 or gmk | -
guanosine-3,5-bis(diphosphate) 3-diphosphatase | H2O + Guanosine 3,5-bis(diphosphate) -> GDP + Diphosphate | cytoplasm | 3.1.7.2 | HPF30_RS02955 | -
Purine-Nucleoside Phosphorylase (Adenosine) | Adenosine + phosphate <-> Adenine + alpha-D-Ribose 1-phosphate | cytoplasm | 2.4.2.1 | HPF30_RS01145 or WP_000922947.1 or WP_000725401.1 or WP_000187753.1 | -
Purine-Nucleoside Phosphorylase (Xanthosine) | phosphate + xanthosine <-> alpha-D-Ribose 1-phosphate + Xanthine | cytoplasm | 2.4.2.-, 2.4.2.1 | HPF30_RS01145 or WP_000922947.1 or WP_000725401.1 or WP_000187753.1 | -
Ribonucleoside-Diphosphate Reductase (ADP) | ADP + Reduced thioredoxin -> dADP + H2O + Oxidized thioredoxin | cytoplasm | 1.17.4.1 | HPF30_RS01595 or HPF30_RS03410 | -
adenylate kinase (dATP) | AMP + dATP <-> ADP + dADP | cytoplasm | - | 866345.4.746_17.peg | -
guanylate kinase (GMPdATP) | dATP + GMP <-> dADP + GDP | cytoplasm | 2.7.4.8 | HPF30_RS05065 or gmk | -
Nucleoside-Diphosphate Kinase (ATP:dADP) | ATP + dADP <-> ADP + dATP | cytoplasm | 2.7.4.6 | HPF30_RS05685 or WP_000813733.1 | -
ATP:AMP Phosphotransferase Ec:2.7.4.11 | ATP + dAMP(2-) <-> ADP + dADP | cytoplasm | 2.7.4.11 | WP_000811210.1 or HPF30_RS03690 | -
Ribonucleoside-Diphosphate Reductase (GDP) | GDP + Reduced thioredoxin -> dGDP + H2O + Oxidized thioredoxin | cytoplasm | 1.17.4.1 | HPF30_RS01595 or HPF30_RS03410 | -
Ribonucleoside-Diphosphate Reductase (UDP) | Reduced thioredoxin + UDP -> dUDP + H2O + Oxidized thioredoxin | cytoplasm | 1.17.4.1 | HPF30_RS01595 or HPF30_RS03410 | -
Sulfate Adenylyltransferase | ATP + H+ + sulfate -> 5-adenylyl sulfate(2-) + Diphosphate | cytoplasm | 2.7.7.4 | 866345.4.545_11.peg | -
Thymidylate Synthase | dUMP + 5,10-Methylenetetrahydrofolate -> 7,8-Dihydrofolate + dTMP | cytoplasm | 2.1.1.45 | - | -
DTMP Kinase | ATP + dTMP -> ADP + dTDP | cytoplasm | 2.7.4.12, 2.7.4.13, 2.7.4.9 | HPF30_RS06955 or WP_000289731.1 | -
adenylate kinase (dTTP) | AMP + dTTP <-> ADP + dTDP | cytoplasm | - | 866345.4.746_17.peg | -
Nucleoside-Diphosphate Kinase (ATP:dTDP) | ATP + dTDP <-> ADP + dTTP | cytoplasm | 2.7.4.6 | HPF30_RS05685 or WP_000813733.1 | -
UMP Kinase | ATP + UMP <-> ADP + UDP | cytoplasm | 2.7.4.14, 2.7.4.22, 2.7.4.4 | WP_000811210.1 or HPF30_RS03690 or HPF30_RS05065 or gmk | -
Adenylosuccinate Synthase | L-aspartate + GTP + IMP -> N6-(1,2-Dicarboxyethyl)-AMP + GDP + 2 H+ + phosphate | cytoplasm | 6.3.4.4 | 866345.4.1094.peg | -
Guanylate Kinase (GMP:ATP) | ATP + GMP <-> ADP + GDP | cytoplasm | 2.7.4.8 | gmk or HPF30_RS05065 or HPF30_RS05065 or gmk | -
GMP Reductase | GMP + 2 H+ + NADPH -> IMP + NADP+ + Ammonium | cytoplasm | 1.7.1.7 | 866345.4.503.peg | -
IMP Dehydrogenase | H2O + IMP + NAD+ -> H+ + NADH + Xanthosine 5-phosphate | cytoplasm | 1.1.1.205 | 866345.4.362_19.peg | -
GMP Synthase | ATP + L-glutamine + H2O + Xanthosine 5-phosphate -> AMP + L-glutamate + GMP + 2 H+ + Diphosphate | cytoplasm | 6.3.5.2 | 866345.4.528_17.peg | -

Genes: HPF30_RS06125, WP_000737645.1, 866345.4.746_17.peg, WP_000811210.1, HPF30_RS03690, HPF30_RS02670, WP_000243309.1, 866345.4.1094.peg, HPF30_RS04930, WP_000088471.1, HPF30_RS01635, WP_000523113.1, gmk, HPF30_RS05065, HPF30_RS06955, WP_000289731.1, HPF30_RS01145, WP_000922947.1, WP_000725401.1, WP_000187753.1, 866345.4.503.peg, 866345.4.528_17.peg, 866345.4.362_19.peg, HPF30_RS05685, WP_000813733.1, 866345.4.1152_16.peg, HPF30_RS02955, HPF30_RS01595, HPF30_RS03410, 866345.4.545_11.peg

Subsystem: Nucleotide interconversion